Lactobacillus reuteri DSM 20016 (Tjmoutinho/Lactobacillus): Nicotinate and nicotinamide metabolism
Organism: Limosilactobacillus reuteri subsp. reuteri JCM 1112 = DSM 20016
13 reactions and 12 genes.
The model file names no subsystems; reactions are grouped by the subsystem or pathway that their identifiers have in BiGG, VMH, KEGG or MetaCyc, so a group may be only a fragment of its pathway.

1. ATP:NAD+ 2'-phosphotransferase, EC 2.7.1.23
   ATP + NAD <=> NADP + ADP + H+  (cytosol)
   Genes: 557436_._17_._peg_._1490

2. 2,6-dihydroxypseudooxynicotinehydrolase, EC 3.7.1.-, 3.7.1.19
   H2O + 2,6-Dihydroxypseudooxynicotine <=> H+ + 2,6-Dihydroxypyridine + 4-Methylaminobutyrate  (cytosol)
   Genes: 557436_._17_._peg_._637

3. Nicotinate D-ribonucleotide phosphohydrolase, EC 3.1.3.5
   H2O + Nicotinate ribonucleotide => Phosphate + Nicotinate D-ribonucleoside  (cytosol)
   Genes: 557436_._17_._peg_._1267 or 557436_._17_._peg_._1649

4. Nicotinate D-ribonucleoside:orthophosphate ribosyltransferase, EC 2.4.2.1
   Phosphate + Nicotinate D-ribonucleoside <=> H+ + Niacin + Ribose 1-phosphate  (cytosol)
   Genes: 557436_._17_._peg_._289

5. Nicotinate D-ribonucleotide:diphosphate phosphoribosyltransferase, EC 2.4.2.11
   PPi + Nicotinate ribonucleotide <=> PRPP + Niacin  (cytosol)
   Genes: 557436_._17_._peg_._1493 or 557436_._17_._peg_._1929

6. Nicotinate-nucleotide:pyrophosphate phosphoribosyltransferase (carboxylating), EC 2.4.2.19
   H+ + PRPP + Quinolinate => CO2 + PPi + Nicotinate ribonucleotide  (cytosol)
   Genes: 557436_._17_._peg_._176

7. ATP:nicotinamide-nucleotide adenylyltransferase, EC 2.7.7.1, 2.7.7.18
   ATP + Nicotinate ribonucleotide <=> PPi + Deamido-NAD  (cytosol)
   Genes: 557436_._17_._peg_._103 or 557436_._17_._peg_._103

8. deamido-NAD+:ammonia ligase (AMP-forming), EC 6.3.1.5, 6.3.5.1
   ATP + NH3 + Deamido-NAD => NAD + PPi + AMP + 2 H+  (cytosol)
   Genes: 557436_._17_._peg_._1928

9. N-Ribosylnicotinamide:orthophosphate ribosyltransferase, EC 2.4.2.1
   Phosphate + N-Ribosylnicotinamide <=> H+ + Nicotinamide + Ribose 1-phosphate  (cytosol)
   Genes: 557436_._17_._peg_._289

10. Nicotinamide amidohydrolase, EC 3.5.1.19, 3.5.1.4
   H2O + Nicotinamide => NH3 + Niacin  (cytosol)
   Genes: 557436_._17_._peg_._1494

11. Nicotinamide ribonucleotide phosphohydrolase, EC 3.1.3.5
   H2O + Nicotinamide ribonucleotide => Phosphate + N-Ribosylnicotinamide  (cytosol)
   Genes: 557436_._17_._peg_._1267 or 557436_._17_._peg_._1649

12. ATP:N-ribosylnicotinamide 5'-phosphotransferase, EC 2.7.1.22
   ATP + N-Ribosylnicotinamide <=> ADP + H+ + Nicotinamide ribonucleotide  (cytosol)
   Genes: 557436_._17_._peg_._553

13. ATP:nicotinamide-nucleotide adenylyltransferase, EC 2.7.7.1, 2.7.7.18
   ATP + Nicotinamide ribonucleotide <=> NAD + PPi  (cytosol)
   Genes: 557436_._17_._peg_._103

Genes: 557436_._17_._peg_._1267, 557436_._17_._peg_._1649, 557436_._17_._peg_._176, 557436_._17_._peg_._1494, 557436_._17_._peg_._103, 557436_._17_._peg_._289, 557436_._17_._peg_._1493, 557436_._17_._peg_._1929, 557436_._17_._peg_._553, 557436_._17_._peg_._1490, 557436_._17_._peg_._637, 557436_._17_._peg_._1928